Cofactor and Prosthetic Group Biosynthesis in Gracilinema caldarium DSM 7334
Subsystem of KBase model GCF_000219725.1, a genome-scale metabolic model of Gracilinema caldarium DSM 7334. It holds 3 reactions and 3 genes.
The model file names no subsystems; reactions are grouped by the subsystem or pathway that their identifiers have in BiGG, VMH, KEGG or MetaCyc, so a group may be only a fragment of its pathway.

- NADH + H+ + 2-C-methyl-D-erythritol2-4-cyclodiphosphate => H2O + NAD + 1-Hydroxy-2-methyl-2-butenyl 4-diphosphate in the cytosol. 2C-methyl-D-erythritol 2,4 cyclodiphosphate dehydratase, encoded by SPICA_RS07615.
- ATP + L-Tyrosine + L-Cysteine + 1-deoxy-D-xylulose5-phosphate => H2O + CO2 + PPi + AMP + L-Alanine + 2 H+ + 4-Methyl-5--2-phosphoethyl-thiazole + 4-Hydroxy-benzylalcohol in the cytosol. thiazole phosphate synthesis, encoded by SPICA_RS06705 and SPICA_RS06340.
- S-Adenosyl-L-methionine + 2-Demethylmenaquinone 8 => S-Adenosyl-homocysteine + H+ + Menaquinone 8 in the cytosol. S-adenosylmethione:2-demethylmenaquinone methyltransferase, no gene assigned.